gamma-hexachlorocyclohexane degradation in an organism or community that the file does not name
Subsystem of Leptolyngbya_sp.O-77 (paromita98/RECONSTRUCTION-OF-GENOME-SCALE-METABOLIC-MODEL), a genome-scale metabolic model of an organism or community that the file does not name. It holds 3 reactions and 4 genes.

1. 3-oxoadipate:NAD+ oxidoreductase (rxn02141_c0), EC 1.3.1.32
   H+ + NADH + Maleylacetate -> NAD + 3-Oxoadipate  (cytosol)
   Genes: NZ_AP017367_1_1610147_1608759 or NZ_AP017367_1_3377045_3378466 or NZ_AP017367_1_3406301_3404772 or NZ_AP017367_1_834829_833447

2. 3-oxoadipate:NADP+ oxidoreductase (rxn02142_c0), EC 1.3.1.32
   H+ + NADPH + Maleylacetate -> NADP + 3-Oxoadipate  (cytosol)
   Genes: NZ_AP017367_1_1610147_1608759 or NZ_AP017367_1_3377045_3378466 or NZ_AP017367_1_3406301_3404772 or NZ_AP017367_1_834829_833447

3. maleylacetate reductase (rxn16086_c0), EC 1.3.1.32
   H+ + NADH + 5-Methylmaleylacetate -> NAD + 2-Methyl-3-oxoadipate  (cytosol)
   Genes: NZ_AP017367_1_1610147_1608759 or NZ_AP017367_1_3377045_3378466 or NZ_AP017367_1_3406301_3404772 or NZ_AP017367_1_834829_833447